Peroxisome - Bifidobacterium breve 689b
KEGG pathway bbrv04146
Organism: Bifidobacterium breve 689b (Prokaryotes > Bacteria > Actinomycetota > Bifidobacterium)
Genes are placed on KEGG's reference pathway by orthology. The organism may not use every step.
Class: Cellular Processes > Transport and catabolism

Genes:
  B689b_0409: Long-chain-fatty-acid--CoA ligase [K01897; EC 6.2.1.3]
  B689b_0932: Long-chain-fatty-acid--CoA ligase [K01897; EC 6.2.1.3]
  B689b_1119: Long-chain-fatty-acid--CoA ligase [K01897; EC 6.2.1.3]
  B689b_1481: long chain fatty acid CoA ligase [K01897; EC 6.2.1.3]
  B689b_0459: Phosphohydrolase (MutT/nudix family protein) [K03426; EC 3.6.1.22]
  B689b_1122: Isocitrate dehydrogenase [NADP] [K00031; EC 1.1.1.42]
